# Nucleotide metabolism - Streptomyces roseicoloratus
KEGG pathway sroc01232
Organism: Streptomyces roseicoloratus (Prokaryotes > Bacteria > Actinomycetota > Streptomyces)
The steps and any description are KEGG's general ones. This genome's genes are matched to them by orthology.
Class: Pathway map

[Deoxyribonucleotide biosynthesis, ADP/GDP/CDP/UDP => dATP/dGTP/dCTP/dUTP (module M00053, complete in this genome)]
Step 1: ADP => dADP. dADP + Thioredoxin disulfide + H2O <=> Thioredoxin + ADP (R02017, EC 1.17.4.1). Catalysed by ribonucleoside-diphosphate reductase alpha chain: RGF97_07290, RGF97_10110; ribonucleoside-diphosphate reductase beta chain: RGF97_10115.
Step 2: dADP <=> dATP. ATP + dADP <=> ADP + dATP (R01137, EC 2.7.4.6). Catalysed by nucleoside-diphosphate kinase: ndk (RGF97_22890).
Step 3: New starting compound: GDP => dGDP. dGDP + Thioredoxin disulfide + H2O <=> GDP + Thioredoxin (R02019, EC 1.17.4.1). Catalysed by ribonucleoside-diphosphate reductase alpha chain: RGF97_07290, RGF97_10110; ribonucleoside-diphosphate reductase beta chain: RGF97_10115.
Step 4: dGDP <=> dGTP. ATP + dGDP <=> ADP + dGTP (R01857, EC 2.7.4.6). Catalysed by nucleoside-diphosphate kinase: ndk.
Step 5: New starting compound: CDP => dCDP. dCDP + Thioredoxin disulfide + H2O <=> Thioredoxin + CDP (R02024, EC 1.17.4.1). Catalysed by ribonucleoside-diphosphate reductase alpha chain: RGF97_07290, RGF97_10110; ribonucleoside-diphosphate reductase beta chain: RGF97_10115.
Step 6: dCDP <=> dCTP. ATP + dCDP <=> ADP + dCTP (R02326, EC 2.7.4.6). Catalysed by nucleoside-diphosphate kinase: ndk.
Step 7: New starting compound: UDP <=> dUDP. dUDP + Thioredoxin disulfide + H2O <=> Thioredoxin + UDP (R02018, EC 1.17.4.1). Catalysed by ribonucleoside-diphosphate reductase alpha chain: RGF97_07290, RGF97_10110; ribonucleoside-diphosphate reductase beta chain: RGF97_10115.
Step 8: dUDP <=> dUTP. ATP + dUDP <=> ADP + dUTP (R02331, EC 2.7.4.6). Catalysed by nucleoside-diphosphate kinase: ndk.

[Pyrimidine deoxyribonucleotide biosynthesis, UDP => dTTP (module M00938, complete in this genome)]
Step 1: UDP <=> dUDP. Reaction R02018 (RGF97_07290, RGF97_10110, RGF97_10115), as in step 7 of module M00053.
Step 2: dUDP <=> dUTP. Reaction R02331 (ndk), as in step 8 of module M00053.
Step 3: dUTP => dUMP. dUTP + H2O <=> dUMP + Diphosphate (R02100, EC 3.6.1.23). Catalysed by dUTP diphosphatase: dut (RGF97_07020).
Step 4: dUMP => dTMP. dUMP + 5,10-Methylenetetrahydrofolate <=> Dihydrofolate + dTMP (R02101, EC 2.1.1.45). Catalysed by thymidylate synthase: RGF97_21985.
Step 5: dTMP => dTDP. ATP + dTMP <=> ADP + dTDP (R02094, EC 2.7.4.9). Catalysed by dTMP kinase: tmk (RGF97_18080).
Step 6: dTDP <=> dTTP. ATP + dTDP <=> ADP + dTTP (R02093, EC 2.7.4.6). Catalysed by nucleoside-diphosphate kinase: ndk.

[Guanine ribonucleotide biosynthesis, IMP => GDP,GTP (module M00050, complete in this genome)]
Step 1: IMP => Xanthosine 5'-phosphate. IMP + NAD+ + H2O <=> Xanthosine 5'-phosphate + NADH + H+ (R01130, EC 1.1.1.205). Catalysed by IMP dehydrogenase: RGF97_12225, guaB (RGF97_12230).
Step 2: Xanthosine 5'-phosphate => GMP. ATP + Xanthosine 5'-phosphate + Ammonia <=> AMP + Diphosphate + GMP (R01230, EC 6.3.5.2). Catalysed by GMP synthase (glutamine-hydrolysing): guaA (RGF97_12180). Alternatively: ATP + Xanthosine 5'-phosphate + L-Glutamine + H2O <=> AMP + Diphosphate + GMP + L-Glutamate (R01231, EC 6.3.5.2). Catalysed by GMP synthase (glutamine-hydrolysing): guaA.
Step 3: GMP <=> GDP. ATP + GMP <=> ADP + GDP (R00332, EC 2.7.4.8). Catalysed by guanylate kinase: gmk (RGF97_28675).
Step 4: GDP <=> GTP. ATP + GDP <=> ADP + GTP (R00330, EC 2.7.4.6). Catalysed by nucleoside-diphosphate kinase: ndk.

[Pyrimidine ribonucleotide biosynthesis, UMP => UDP/UTP,CDP/CTP (module M00052, complete in this genome)]
Step 1: UMP <=> UDP. ATP + UMP <=> ADP + UDP (R00158, EC 2.7.4.22). Catalysed by uridylate kinase: pyrH (RGF97_08120).
Step 2: UDP <=> UTP. ATP + UDP <=> ADP + UTP (R00156, EC 2.7.4.6). Catalysed by nucleoside-diphosphate kinase: ndk.
Step 3: UTP => CTP. ATP + UTP + Ammonia <=> ADP + Orthophosphate + CTP (R00571, EC 6.3.4.2). Catalysed by CTP synthase: RGF97_27170. Alternatively: ATP + UTP + L-Glutamine + H2O <=> ADP + Orthophosphate + CTP + L-Glutamate (R00573, EC 6.3.4.2). Catalysed by CTP synthase: RGF97_27170.
Step 4: CTP <=> CDP. ATP + CDP <=> ADP + CTP (R00570, EC 2.7.4.6). Catalysed by nucleoside-diphosphate kinase: ndk.

[Adenine ribonucleotide degradation, AMP => Urate (module M00958, complete in this genome)]
Step 1: AMP => IMP. Reaction R00181. No gene is listed for this step.
Step 2: IMP => Inosine. IMP + H2O <=> Inosine + Orthophosphate (R01126, EC 3.1.3.5). Catalysed by 5'-nucleotidase: RGF97_14905; 5'-nucleotidase: RGF97_21335.
Step 3: From the substrate of step 1: AMP => Adenosine. AMP + H2O <=> Adenosine + Orthophosphate (R00183, EC 3.1.3.5). Catalysed by 5'-nucleotidase: RGF97_14905; 5'-nucleotidase: RGF97_21335.
Step 4: Adenosine => Inosine. Adenosine + H2O <=> Inosine + Ammonia (R01560, EC 3.5.4.4). Catalysed by adenosine deaminase: RGF97_04250, RGF97_12830; purine-nucleoside/S-methyl-5'-thioadenosine phosphorylase / adenosine deaminase: pgeF (RGF97_25610).
Step 5: Inosine <=> Hypoxanthine. Inosine + Orthophosphate <=> Hypoxanthine + alpha-D-Ribose 1-phosphate (R01863, EC 2.4.2.1). Catalysed by purine-nucleoside phosphorylase: RGF97_11640; purine-nucleoside/S-methyl-5'-thioadenosine phosphorylase / adenosine deaminase: pgeF.
Step 6: Hypoxanthine => Xanthine. Hypoxanthine + NAD+ + H2O <=> Xanthine + NADH + H+ (R01768, EC 1.17.1.4). Catalysed by xanthine dehydrogenase small subunit: RGF97_00335; xanthine dehydrogenase large subunit: xdhB (RGF97_00330).
Step 7: Xanthine => Urate. Xanthine + NAD+ + H2O <=> Urate + NADH + H+ (R02103, EC 1.17.1.4). Catalysed by xanthine dehydrogenase small subunit: RGF97_00335; xanthine dehydrogenase large subunit: xdhB.

[Guanine ribonucleotide degradation, GMP => Urate (module M00959, complete in this genome)]
Step 1: GMP => Guanosine. GMP + H2O <=> Guanosine + Orthophosphate (R01227, EC 3.1.3.5). Catalysed by 5'-nucleotidase: RGF97_14905; 5'-nucleotidase: RGF97_21335.
Step 2: Guanosine <=> Guanine. Guanosine + Orthophosphate <=> Guanine + alpha-D-Ribose 1-phosphate (R02147, EC 2.4.2.1). Catalysed by purine-nucleoside phosphorylase: RGF97_11640; purine-nucleoside/S-methyl-5'-thioadenosine phosphorylase / adenosine deaminase: pgeF.
Step 3: Guanine => Xanthine. Guanine + H2O <=> Xanthine + Ammonia (R01676, EC 3.5.4.3). Catalysed by guanine deaminase: RGF97_13785.
Step 4: Xanthine => Urate. Reaction R02103 (RGF97_00335, xdhB), as in step 7 of module M00958.

[Adenine ribonucleotide biosynthesis, IMP => ADP,ATP (module M00049, partly present)]
Step 1: IMP => N6-(1,2-Dicarboxyethyl)-AMP. Reaction R01135. No gene is listed for this step.
Step 2: N6-(1,2-Dicarboxyethyl)-AMP => AMP. N6-(1,2-Dicarboxyethyl)-AMP <=> Fumarate + AMP (R01083, EC 4.3.2.2). Catalysed by adenylosuccinate lyase: purB (RGF97_29675).
Step 3: AMP <=> ADP. ATP + AMP <=> 2 ADP (R00127, EC 2.7.4.3). Catalysed by adenylate kinase: RGF97_12495.
Step 4: ADP <=> ATP. ATP + NDP <=> ADP + Nucleoside triphosphate (R00331, EC 2.7.4.6). Catalysed by nucleoside-diphosphate kinase: ndk.

[Further reactions]
  Adenine <=> AMP. AMP + Diphosphate <=> Adenine + 5-Phospho-alpha-D-ribose 1-diphosphate (R00190, EC 2.4.2.7). Catalysed by adenine phosphoribosyltransferase: RGF97_28500.
  Adenine => Hypoxanthine. Adenine + H2O <=> Hypoxanthine + Ammonia (R01244, EC 3.5.4.2). Catalysed by adenine deaminase: RGF97_23255.
  Hypoxanthine => IMP. IMP + Diphosphate <=> Hypoxanthine + 5-Phospho-alpha-D-ribose 1-diphosphate (R01132, EC 2.4.2.8). Catalysed by hypoxanthine phosphoribosyltransferase: hpt (RGF97_18375).
  GMP => IMP. IMP + Ammonia + NADP+ <=> GMP + NADPH + H+ (R01134, EC 1.7.1.7). Catalysed by GMP reductase: RGF97_28765.
  dGMP => Deoxyguanosine. dGMP + H2O <=> Deoxyguanosine + Orthophosphate (R01968, EC 3.1.3.5). Catalysed by 5'-nucleotidase: RGF97_14905; 5'-nucleotidase: RGF97_21335.
  Deoxyguanosine <=> Guanine. Deoxyguanosine + Orthophosphate <=> Guanine + 2-Deoxy-D-ribose 1-phosphate (R01969, EC 2.4.2.1). Catalysed by purine-nucleoside phosphorylase: RGF97_11640.
  Guanine => GMP. GMP + Diphosphate <=> Guanine + 5-Phospho-alpha-D-ribose 1-diphosphate (R01229, EC 2.4.2.8). Catalysed by hypoxanthine phosphoribosyltransferase: hpt.
  dGMP <=> dGDP. ATP + dGMP <=> ADP + dGDP (R02090, EC 2.7.4.8). Catalysed by guanylate kinase: gmk.
  Cytosine => Uracil. Cytosine + H2O <=> Uracil + Ammonia (R00974, EC 3.5.4.1). Catalysed by cytosine/creatinine deaminase: RGF97_12865.
  Uracil => UMP. UMP + Diphosphate <=> Uracil + 5-Phospho-alpha-D-ribose 1-diphosphate (R00966, EC 2.4.2.9). Catalysed by uracil phosphoribosyltransferase: upp (RGF97_15550); pyrimidine operon attenuation protein / uracil phosphoribosyltransferase: pyrR (RGF97_28630).
  UMP => Uridine. UMP + H2O <=> Uridine + Orthophosphate (R00963, EC 3.1.3.5). Catalysed by 5'-nucleotidase: RGF97_14905; 5'-nucleotidase: RGF97_21335.
  CMP => Cytidine. CMP + H2O <=> Cytidine + Orthophosphate (R00511, EC 3.1.3.5). Catalysed by 5'-nucleotidase: RGF97_14905; 5'-nucleotidase: RGF97_21335.
  CMP <=> CDP. ATP + CMP <=> ADP + CDP (R00512, EC 2.7.4.25). Catalysed by CMP/dCMP kinase: cmk (RGF97_27255).
  Cytidine => Uridine. Cytidine + H2O <=> Uridine + Ammonia (R01878, EC 3.5.4.5). Catalysed by cytidine deaminase: RGF97_11785.
  dUMP => dUDP. ATP + dUMP <=> ADP + dUDP (R02098, EC 2.7.4.9). Catalysed by dTMP kinase: tmk.
  dUMP => Deoxyuridine. dUMP + H2O <=> Deoxyuridine + Orthophosphate (R02102, EC 3.1.3.5). Catalysed by 5'-nucleotidase: RGF97_14905; 5'-nucleotidase: RGF97_21335.
  Deoxyuridine => dUMP. ATP + Deoxyuridine <=> ADP + dUMP (R02099, EC 2.7.1.21). Catalysed by thymidine kinase: RGF97_07105.
  dCMP => Deoxycytidine. dCMP + H2O <=> Deoxycytidine + Orthophosphate (R01664, EC 3.1.3.5). Catalysed by 5'-nucleotidase: RGF97_14905; 5'-nucleotidase: RGF97_21335.
  dCMP <=> dCDP. ATP + dCMP <=> ADP + dCDP (R01665, EC 2.7.4.25). Catalysed by CMP/dCMP kinase: cmk.
  Deoxycytidine => Deoxyuridine. Deoxycytidine + H2O <=> Deoxyuridine + Ammonia (R02485, EC 3.5.4.5). Catalysed by cytidine deaminase: RGF97_11785.
  dCTP => dUTP. dCTP + H2O <=> dUTP + Ammonia (R02325, EC 3.5.4.13). Catalysed by dCTP deaminase: dcd (RGF97_17380), RGF97_22415.
  dTMP => Thymidine. dTMP + H2O <=> Thymidine + Orthophosphate (R01569, EC 3.1.3.5). Catalysed by 5'-nucleotidase: RGF97_14905; 5'-nucleotidase: RGF97_21335.
  Thymidine => dTMP. ATP + Thymidine <=> ADP + dTMP (R01567, EC 2.7.1.21). Catalysed by thymidine kinase: RGF97_07105.
  Thymidine <=> Thymine. Thymidine + Orthophosphate <=> Thymine + 2-Deoxy-D-ribose 1-phosphate (R01570, EC 2.4.2.4). Catalysed by thymidine phosphorylase: RGF97_11780.
  Adenosine <=> AMP. ATP + Adenosine <=> ADP + AMP (R00185, EC 2.7.1.20). Catalysed by adenosine kinase: RGF97_06435, RGF97_14235, RGF97_25195.
  Adenosine <=> Adenine. Adenosine + Orthophosphate <=> Adenine + alpha-D-Ribose 1-phosphate (R01561, EC 2.4.2.1). Catalysed by purine-nucleoside phosphorylase: RGF97_11640; purine-nucleoside/S-methyl-5'-thioadenosine phosphorylase / adenosine deaminase: pgeF.
  Xanthine => Xanthosine 5'-phosphate. Xanthosine 5'-phosphate + Diphosphate <=> Xanthine + 5-Phospho-alpha-D-ribose 1-diphosphate (R02142, EC 2.4.2.8). Catalysed by hypoxanthine phosphoribosyltransferase: hpt.
  Xanthosine 5'-phosphate => Xanthosine. Xanthosine 5'-phosphate + H2O <=> Xanthosine + Orthophosphate (R02719, EC 3.1.3.5). Catalysed by 5'-nucleotidase: RGF97_14905; 5'-nucleotidase: RGF97_21335.
  Xanthosine <=> Xanthine. Xanthosine + Orthophosphate <=> Xanthine + alpha-D-Ribose 1-phosphate (R02297, EC 2.4.2.1). Catalysed by purine-nucleoside phosphorylase: RGF97_11640.
  XTP => Xanthosine 5'-phosphate. XTP + H2O <=> Xanthosine 5'-phosphate + Diphosphate (R02720, EC 3.6.1.66). Catalysed by XTP/dITP diphosphohydrolase: rdgB (RGF97_21170).
  dIDP <=> dITP. ATP + dIDP <=> ADP + dITP (R03530, EC 2.7.4.6). Catalysed by nucleoside-diphosphate kinase: ndk.
  dITP => 2'-Deoxyinosine 5'-phosphate. dITP + H2O <=> 2'-Deoxyinosine 5'-phosphate + Diphosphate (R03531, EC 3.6.1.66). Catalysed by XTP/dITP diphosphohydrolase: rdgB.
  2'-Deoxyinosine 5'-phosphate => Deoxyinosine. 2'-Deoxyinosine 5'-phosphate + H2O <=> Deoxyinosine + Orthophosphate (R12958, EC 3.1.3.5). Catalysed by 5'-nucleotidase: RGF97_14905; 5'-nucleotidase: RGF97_21335.
  Deoxyinosine <=> Hypoxanthine. Deoxyinosine + Orthophosphate <=> Hypoxanthine + 2-Deoxy-D-ribose 1-phosphate (R02748, EC 2.4.2.1). Catalysed by purine-nucleoside phosphorylase: RGF97_11640.
  IDP <=> ITP. ATP + IDP <=> ADP + ITP (R00722, EC 2.7.4.6). Catalysed by nucleoside-diphosphate kinase: ndk.
  dAMP <=> dADP. ATP + dAMP <=> ADP + dADP (R01547, EC 2.7.4.3). Catalysed by adenylate kinase: RGF97_12495.
  dAMP => Deoxyadenosine. dAMP + H2O <=> Deoxyadenosine + Orthophosphate (R02088, EC 3.1.3.5). Catalysed by 5'-nucleotidase: RGF97_14905; 5'-nucleotidase: RGF97_21335.
  Deoxyadenosine => Deoxyinosine. Deoxyadenosine + H2O <=> Deoxyinosine + Ammonia (R02556, EC 3.5.4.4). Catalysed by adenosine deaminase: RGF97_04250, RGF97_12830.
  Deoxyadenosine <=> Adenine. Deoxyadenosine + Orthophosphate <=> Adenine + 2-Deoxy-D-ribose 1-phosphate (R02557, EC 2.4.2.1). Catalysed by purine-nucleoside phosphorylase: RGF97_11640.

[Modules complete in this genome]
  Guanine ribonucleotide biosynthesis, IMP => GDP,GTP (M00050)
  Pyrimidine ribonucleotide biosynthesis, UMP => UDP/UTP,CDP/CTP (M00052)
  Deoxyribonucleotide biosynthesis, ADP/GDP/CDP/UDP => dATP/dGTP/dCTP/dUTP (M00053)
  Pyrimidine deoxyribonucleotide biosynthesis, UDP => dTTP (M00938)
  Guanine ribonucleotide degradation, GMP => Urate (M00959)
  Adenine ribonucleotide degradation, AMP => Urate (M00958)
